One subsystem of akk_GCF_018847135.1 (Zhangjyfree/fast-mic-manuscript), a genome-scale metabolic model of an organism or community that the file does not name: 5 reactions and 1 gene.

reaction | equation | compartment | EC | gene rule | PMID
alpha-D-Glucose 1-phosphate 1,6-phosphomutase | Glucose-1-phosphate <-> D-glucose-6-phosphate | cytosol | 5.4.2.2 | NZ_CP072025_1_184 | -
D-Ribose 1,5-phosphomutase | Ribose 1-phosphate <-> ribose-5-phosphate | cytosol | 5.4.2.2 | NZ_CP072025_1_184 | -
alpha-D-Hexose 1-phosphate 1,6-phosphomutase | alpha-D-Hexose 1-phosphate <-> alpha-D-Hexose 6-phosphate | cytosol | 5.4.2.2 | NZ_CP072025_1_184 | -
alpha-D-glucose 1,6-phosphomutase | Glucose-1-phosphate <-> beta-D-Glucose 6-phosphate | cytosol | 5.4.2.2 | NZ_CP072025_1_184 | -
D-Ribose 1,5-phosphomutase | Ribose 1-phosphate <-> alpha-D-Ribose 5-phosphate | cytosol | 5.4.2.2 | NZ_CP072025_1_184 | -

Subsystem: GDP-glucose biosynthesis